A KEGG organism pathway
Organism: Bacillus velezensis CAU B946 (Prokaryotes > Bacteria > Bacilli > Bacillus)
Genes are placed on KEGG's reference pathway by orthology. The organism may not use every step.

## Reaction sequence 1 (genes listed for only part of it)
1. CO2 + D-Ribulose 1,5-bisphosphate => 3-Phospho-D-glycerate. Reaction R00024. No gene is listed for this step.
2. 3-Phospho-D-glycerate => 3-Phospho-D-glyceroyl phosphate. ATP + 3-Phospho-D-glycerate <=> ADP + 3-Phospho-D-glyceroyl phosphate (R01512, EC 2.7.2.3). Catalysed by phosphoglycerate kinase: pgk (BACAU_3155).
3. 3-Phospho-D-glyceroyl phosphate => D-Glyceraldehyde 3-phosphate. D-Glyceraldehyde 3-phosphate + Orthophosphate + NAD+ <=> 3-Phospho-D-glyceroyl phosphate + NADH + H+ (R01061, EC 1.2.1.12, 1.2.1.59). Catalysed by glyceraldehyde 3-phosphate dehydrogenase (phosphorylating): gapA (BACAU_3156); glyceraldehyde-3-phosphate dehydrogenase (NAD(P)+) (phosphorylating): gapB (BACAU_2623). Alternatively: D-Glyceraldehyde 3-phosphate + Orthophosphate + NADP+ <=> 3-Phospho-D-glyceroyl phosphate + NADPH + H+ (R01063, EC 1.2.1.59). Catalysed by glyceraldehyde-3-phosphate dehydrogenase (NAD(P)+) (phosphorylating): gapB.
4. D-Glyceraldehyde 3-phosphate <=> Glycerone phosphate (R01015, EC 5.3.1.1). Catalysed by triosephosphate isomerase (TIM): tpiA (BACAU_3154).
5. D-Glyceraldehyde 3-phosphate + Glycerone phosphate => D-Fructose 1,6-bisphosphate. D-Fructose 1,6-bisphosphate <=> Glycerone phosphate + D-Glyceraldehyde 3-phosphate (R01068, EC 4.1.2.13). Catalysed by fructose-bisphosphate aldolase, class II: fbaA (BACAU_3462).
6. D-Fructose 1,6-bisphosphate => D-Fructose 6-phosphate. D-Fructose 1,6-bisphosphate + H2O <=> D-Fructose 6-phosphate + Orthophosphate (R00762, EC 3.1.3.11). Catalysed by fructose-1,6-bisphosphatase II: glpX (BACAU_3459); fructose-1,6-bisphosphatase III: fbp (BACAU_3714).
7. D-Fructose 6-phosphate + D-Glyceraldehyde 3-phosphate <=> D-Erythrose 4-phosphate + D-Xylulose 5-phosphate (R01067, EC 2.2.1.1). Catalysed by transketolase: tkt (BACAU_1728).
8. D-Erythrose 4-phosphate + Glycerone phosphate => Sedoheptulose 1,7-bisphosphate. Sedoheptulose 1,7-bisphosphate <=> Glycerone phosphate + D-Erythrose 4-phosphate (R01829, EC 4.1.2.13). Catalysed by fructose-bisphosphate aldolase, class II: fbaA.
9. From the product of step 7: D-Erythrose 4-phosphate + D-Fructose 6-phosphate => Sedoheptulose 7-phosphate + D-Glyceraldehyde 3-phosphate. Sedoheptulose 7-phosphate + D-Glyceraldehyde 3-phosphate <=> D-Erythrose 4-phosphate + D-Fructose 6-phosphate (R08575, EC 2.2.1.2). Catalysed by transaldolase: ywjH (BACAU_3461).
10. From the product of step 8: Sedoheptulose 1,7-bisphosphate => Sedoheptulose 7-phosphate. Reaction R01845. No gene is listed for this step.
11. Sedoheptulose 7-phosphate + D-Glyceraldehyde 3-phosphate <=> D-Ribose 5-phosphate + D-Xylulose 5-phosphate (R01641, EC 2.2.1.1). Catalysed by transketolase: tkt.
12. D-Ribose 5-phosphate <=> D-Ribulose 5-phosphate (R01056, EC 5.3.1.6). Catalysed by ribose 5-phosphate isomerase B: ywlF (BACAU_3442).
13. From the product of step 11: D-Xylulose 5-phosphate => D-Ribulose 5-phosphate. D-Ribulose 5-phosphate <=> D-Xylulose 5-phosphate (R01529, EC 5.1.3.1). Catalysed by ribulose-phosphate 3-epimerase: rpe (BACAU_1533).
14. D-Ribulose 5-phosphate => D-Ribulose 1,5-bisphosphate. Reaction R01523. No gene is listed for this step.

## Further reactions
  Oxaloacetate => (S)-Malate. (S)-Malate + NAD+ <=> Oxaloacetate + NADH + H+ (R00342, EC 1.1.1.37). Catalysed by malate dehydrogenase: mdh (BACAU_2633).
  Oxaloacetate => Phosphoenolpyruvate. ATP + Oxaloacetate <=> ADP + Phosphoenolpyruvate + CO2 (R00341, EC 4.1.1.49). Catalysed by phosphoenolpyruvate carboxykinase (ATP): pckA (BACAU_2770).

The pathway described above: Carbon fixation in photosynthetic organisms - Bacillus velezensis CAU B946
KEGG pathway baq00710
Class: Metabolism > Energy metabolism
